A KEGG organism pathway
Organism: Scandinavium goeteborgense (Prokaryotes > Bacteria > Enterobacteria > Scandinavium) (part 5 of 10)
The steps and any description are KEGG's general ones. This genome's genes are matched to them by orthology.

Reaction sequence 50:
2. N6-(1,2-Dicarboxyethyl)-AMP <=> AMP. N6-(1,2-Dicarboxyethyl)-AMP <=> Fumarate + AMP (R01083, EC 4.3.2.2). Catalysed by adenylosuccinate lyase: purB.
3. AMP <=> ADP. ATP + AMP <=> 2 ADP (R00127, EC 2.7.4.3). Catalysed by adenylate kinase: adk (A8O29_017500).
4. ADP <=> ATP. ATP + NDP <=> ADP + Nucleoside triphosphate (R00331, EC 2.7.4.6). Catalysed by nucleoside-diphosphate kinase: ndk.

Reaction sequence 51:
1. L-Arginine <=> Agmatine. L-Arginine <=> Agmatine + CO2 (R00566, EC 4.1.1.19). Catalysed by arginine decarboxylase: adiA (A8O29_003805); arginine decarboxylase: speA (A8O29_004345).
2. Agmatine <=> Putrescine. Agmatine + H2O <=> Putrescine + Urea (R01157, EC 3.5.3.11). Catalysed by agmatinase: speB (A8O29_004350).
3. New starting compound: S-Adenosyl-L-methionine <=> S-Adenosylmethioninamine. Reaction R00178 (speD), as in step 2 of reaction sequence 8.
4. S-Adenosylmethioninamine + Putrescine <=> Spermidine. Reaction R01920 (speE), as in step 3 of reaction sequence 8.

Reaction sequence 52:
1. D-Ribulose 5-phosphate <=> D-Arabinose 5-phosphate. D-Arabinose 5-phosphate <=> D-Ribulose 5-phosphate (R01530, EC 5.3.1.13). Catalysed by arabinose-5-phosphate isomerase: kdsD (A8O29_003120).
2. D-Arabinose 5-phosphate <=> 3-Deoxy-D-manno-octulosonate 8-phosphate. 3-Deoxy-D-manno-octulosonate 8-phosphate + Orthophosphate <=> Phosphoenolpyruvate + D-Arabinose 5-phosphate + H2O (R03254, EC 2.5.1.55). Catalysed by 2-dehydro-3-deoxyphosphooctonate aldolase (KDO 8-P synthase): kdsA (A8O29_009875).
3. 3-Deoxy-D-manno-octulosonate 8-phosphate <=> 3-Deoxy-D-manno-octulosonate. 3-Deoxy-D-manno-octulosonate 8-phosphate + H2O <=> 3-Deoxy-D-manno-octulosonate + Orthophosphate (R03350, EC 3.1.3.45). Catalysed by 3-deoxy-D-manno-octulosonate 8-phosphate phosphatase (KDO 8-P phosphatase): kdsC (A8O29_003115).
4. 3-Deoxy-D-manno-octulosonate <=> CMP-3-deoxy-D-manno-octulosonate. CTP + 3-Deoxy-D-manno-octulosonate <=> Diphosphate + CMP-3-deoxy-D-manno-octulosonate (R03351, EC 2.7.7.38). Catalysed by 3-deoxy-manno-octulosonate cytidylyltransferase (CMP-KDO synthetase): kdsB (A8O29_014955).

Reaction sequence 53 (genes listed for only part of it):
1. L-Histidine <=> Urocanate. L-Histidine <=> Urocanate + Ammonia (R01168, EC 4.3.1.3). Catalysed by histidine ammonia-lyase: hutH (A8O29_015780).
2. Urocanate <=> 4-Imidazolone-5-propanoate. 4-Imidazolone-5-propanoate <=> Urocanate + H2O (R02914, EC 4.2.1.49). Catalysed by urocanate hydratase: hutU (A8O29_015785).
3. 4-Imidazolone-5-propanoate <=> N-Formimino-L-glutamate. 4-Imidazolone-5-propanoate + H2O <=> N-Formimino-L-glutamate (R02288, EC 3.5.2.7). Catalysed by imidazolonepropionase: A8O29_015800.
4. N-Formimino-L-glutamate <=> N-Formyl-L-glutamate. Reaction R02286. No gene is listed for this step.
5. N-Formyl-L-glutamate <=> L-Glutamate. Reaction R00525. No gene is listed for this step.
- Alternative to steps 4-5: N-Formimino-L-glutamate <=> L-Glutamate. N-Formimino-L-glutamate + H2O <=> L-Glutamate + Formamide (R02285, EC 3.5.3.8). Catalysed by formiminoglutamase: A8O29_015795.

Reaction sequence 54:
1. Sulfate <=> Adenylyl sulfate. ATP + Sulfate <=> Diphosphate + Adenylyl sulfate (R00529, EC 2.7.7.4). Catalysed by sulfate adenylyltransferase subunit 1: cysN (A8O29_005045); sulfate adenylyltransferase subunit 2: cysD (A8O29_005040).
2. Adenylyl sulfate <=> 3'-Phosphoadenylyl sulfate. ATP + Adenylyl sulfate <=> ADP + 3'-Phosphoadenylyl sulfate (R00509, EC 2.7.1.25). Catalysed by adenylylsulfate kinase: cysC (A8O29_005050).
3. 3'-Phosphoadenylyl sulfate <=> Sulfite. Thioredoxin + 3'-Phosphoadenylyl sulfate <=> Thioredoxin disulfide + Sulfite + Adenosine 3',5'-bisphosphate (R02021, EC 1.8.4.8). Catalysed by phosphoadenosine phosphosulfate reductase: cysH (A8O29_005025).
4. Sulfite <=> Hydrogen sulfide. Hydrogen sulfide + 3 NADP+ + 3 H2O <=> Sulfite + 3 NADPH + 3 H+ (R00858, EC 1.8.1.2). Catalysed by sulfite reductase (NADPH) flavoprotein alpha-component: cysJ (A8O29_005015); sulfite reductase (NADPH) hemoprotein beta-component: cysI (A8O29_005020).

Reaction sequence 55:
1. Glycine + Lipoylprotein <=> [Protein]-S8-aminomethyldihydrolipoyllysine + CO2 (R03425, EC 1.4.4.2). Catalysed by glycine cleavage system P protein (glycine dehydrogenase): gcvP (A8O29_004460).
2. [Protein]-S8-aminomethyldihydrolipoyllysine + Tetrahydrofolate <=> Dihydrolipoylprotein + 5,10-Methylenetetrahydrofolate + Ammonia (R04125, EC 2.1.2.10). Catalysed by glycine cleavage system T protein (aminomethyltransferase): gcvT (A8O29_004450).
3. Dihydrolipoylprotein <=> Lipoylprotein. Dihydrolipoylprotein + NAD+ <=> Lipoylprotein + NADH + H+ (R03815, EC 1.8.1.4). Catalysed by dihydrolipoyl dehydrogenase: lpdA.
4. From the substrate of step 2: Glycine + Tetrahydrofolate <=> Ammonia + 5,10-Methylenetetrahydrofolate. Glycine + Tetrahydrofolate + NAD+ <=> 5,10-Methylenetetrahydrofolate + Ammonia + CO2 + NADH + H+ (R01221, EC 1.4.1.27). Catalysed by glycine cleavage system P protein (glycine dehydrogenase): gcvP; dihydrolipoyl dehydrogenase: lpdA; glycine cleavage system T protein (aminomethyltransferase): gcvT; glycine cleavage system H protein: gcvH (A8O29_004455).

Reaction sequence 56:
1. D-Galactose <=> alpha-D-Galactose (R10619, EC 5.1.3.3). Catalysed by aldose 1-epimerase: galM (A8O29_015895).
2. alpha-D-Galactose <=> alpha-D-Galactose 1-phosphate. ATP + alpha-D-Galactose <=> ADP + alpha-D-Galactose 1-phosphate (R01092, EC 2.7.1.6). Catalysed by galactokinase: galK (A8O29_015890).
3. alpha-D-Galactose 1-phosphate + UDP-glucose <=> UDP-alpha-D-galactose + D-Glucose 1-phosphate. UDP-glucose + alpha-D-Galactose 1-phosphate <=> D-Glucose 1-phosphate + UDP-alpha-D-galactose (R00955, EC 2.7.7.12). Catalysed by UDPglucose--hexose-1-phosphate uridylyltransferase: galT (A8O29_015885).
4. UDP-alpha-D-galactose <=> UDP-glucose. UDP-glucose <=> UDP-alpha-D-galactose (R00291, EC 5.1.3.2). Catalysed by UDP-glucose 4-epimerase: galE (A8O29_015880).

Reaction sequence 57:
1. Catechol <=> cis,cis-Muconate. Catechol + Oxygen <=> cis,cis-Muconate (R00817, EC 1.13.11.1). Catalysed by catechol 1,2-dioxygenase: catA (A8O29_009785).
2. cis,cis-Muconate <=> (S)-5-Oxo-2,5-dihydrofuran-2-acetate (R06989, EC 5.5.1.1). Catalysed by muconate cycloisomerase: A8O29_009775.
3. (S)-5-Oxo-2,5-dihydrofuran-2-acetate <=> 2-Oxo-2,3-dihydrofuran-5-acetate (R06990, EC 5.3.3.4). Catalysed by muconolactone D-isomerase: catC (A8O29_009780).
4. 2-Oxo-2,3-dihydrofuran-5-acetate <=> 3-Oxoadipate. 2-Oxo-2,3-dihydrofuran-5-acetate + H2O <=> 3-Oxoadipate (R02991, EC 3.1.1.24). Catalysed by 3-oxoadipate enol-lactonase: pcaD (A8O29_010840).

Reaction sequence 58:
1. 3-Methyl-2-oxobutanoic acid + Acetyl-CoA <=> alpha-Isopropylmalate. alpha-Isopropylmalate + CoA <=> Acetyl-CoA + 3-Methyl-2-oxobutanoic acid + H2O (R01213, EC 2.3.3.13). Catalysed by 2-isopropylmalate synthase: leuA (A8O29_005270), leuA (A8O29_019225).
2. alpha-Isopropylmalate => (2R,3S)-3-Isopropylmalate. alpha-Isopropylmalate <=> 2-Isopropylmaleate + H2O (R03968, EC 4.2.1.33). Catalysed by 3-isopropylmalate/(R)-2-methylmalate dehydratase large subunit: leuC (A8O29_019235); 3-isopropylmalate/(R)-2-methylmalate dehydratase small subunit: leuD (A8O29_019240). Then: (2R,3S)-3-Isopropylmalate <=> 2-Isopropylmaleate + H2O (R04001, EC 4.2.1.33). Catalysed by 3-isopropylmalate/(R)-2-methylmalate dehydratase large subunit: leuC; 3-isopropylmalate/(R)-2-methylmalate dehydratase small subunit: leuD.
3. (2R,3S)-3-Isopropylmalate <=> 4-Methyl-2-oxopentanoate. (2R,3S)-3-Isopropylmalate + NAD+ <=> (2S)-2-Isopropyl-3-oxosuccinate + NADH + H+ (R04426, EC 1.1.1.85). Catalysed by 3-isopropylmalate dehydrogenase: leuB (A8O29_019230). Then: 4-Methyl-2-oxopentanoate + CO2 <=> (2S)-2-Isopropyl-3-oxosuccinate (R01652). Non-enzymatic.

Reaction sequence 59 (genes listed for only part of it):
1. Acetyl-CoA <=> Malonyl-CoA. ATP + Acetyl-CoA + HCO3- <=> ADP + Orthophosphate + Malonyl-CoA (R00742, EC 6.4.1.2). Catalysed by acetyl-CoA carboxylase, biotin carboxylase subunit: accC (A8O29_002855); acetyl-CoA carboxylase carboxyl transferase subunit alpha: accA (A8O29_018675); acetyl-CoA carboxylase carboxyl transferase subunit beta: accD (A8O29_006920); acetyl-CoA carboxylase biotin carboxyl carrier protein: accB (A8O29_002860).
2. Malonyl-CoA <=> Malonyl-[acyl-carrier protein]. Malonyl-CoA + Acyl-carrier protein <=> CoA + Malonyl-[acyl-carrier protein] (R01626, EC 2.3.1.39). Catalysed by [acyl-carrier-protein] S-malonyltransferase: fabD (A8O29_014240).
3. From the substrate of step 1: Acetyl-CoA <=> Acetyl-[acyl-carrier protein]. Reaction R01624. No gene is listed for this step.
4. Acetyl-[acyl-carrier protein] + Malonyl-[acyl-carrier protein] <=> Acetoacetyl-[acp]. Reaction R04355 (A8O29_001795, fabB, A8O29_001780, fabF), as in step 1 of reaction sequence 1.
- Alternative to steps 3-4: Acetyl-CoA + Malonyl-[acyl-carrier protein] <=> Acetoacetyl-[acp]. Acetyl-CoA + Malonyl-[acyl-carrier protein] <=> Acetoacetyl-[acp] + CoA + CO2 (R10707, EC 2.3.1.180). Catalysed by 3-oxoacyl-[acyl-carrier-protein] synthase III: A8O29_014245.

Reaction sequence 60:
1. Pyruvate + Thiamin diphosphate => 2-(alpha-Hydroxyethyl)thiamine diphosphate. Pyruvate + Thiamin diphosphate <=> 2-(alpha-Hydroxyethyl)thiamine diphosphate + CO2 (R00014, EC 1.2.4.1, 2.2.1.6). Catalysed by pyruvate dehydrogenase E1 component: aceE (A8O29_019025); acetolactate synthase I/II/III large subunit: ilvB, ilvI, A8O29_021870; acetolactate synthase I/III small subunit: ilvN; acetolactate synthase II small subunit: ilvM.
2. 2-(alpha-Hydroxyethyl)thiamine diphosphate + Enzyme N6-(lipoyl)lysine <=> [Dihydrolipoyllysine-residue acetyltransferase] S-acetyldihydrolipoyllysine + Thiamin diphosphate (R03270, EC 1.2.4.1). Catalysed by pyruvate dehydrogenase E1 component: aceE.
3. [Dihydrolipoyllysine-residue acetyltransferase] S-acetyldihydrolipoyllysine => Acetyl-CoA + Enzyme N6-(dihydrolipoyl)lysine. Acetyl-CoA + Enzyme N6-(dihydrolipoyl)lysine <=> CoA + [Dihydrolipoyllysine-residue acetyltransferase] S-acetyldihydrolipoyllysine (R02569, EC 2.3.1.12). Catalysed by pyruvate dehydrogenase E2 component (dihydrolipoyllysine-residue acetyltransferase): aceF (A8O29_019020).
- Alternative to steps 1-3: Pyruvate <=> Acetyl-CoA. Pyruvate + CoA + NAD+ <=> Acetyl-CoA + CO2 + NADH + H+ (R00209, EC 1.2.1.104). Catalysed by pyruvate dehydrogenase E1 component: aceE; dihydrolipoyl dehydrogenase: lpdA; pyruvate dehydrogenase E2 component (dihydrolipoyllysine-residue acetyltransferase): aceF. Alternatively: 2 Reduced ferredoxin + Acetyl-CoA + CO2 + 2 H+ <=> 2 Oxidized ferredoxin + Pyruvate + CoA (R01196, EC 1.2.7.1). Catalysed by pyruvate-ferredoxin/flavodoxin oxidoreductase: nifJ (A8O29_012750). Alternatively: Pyruvate + CoA + Oxidized flavodoxin <=> Acetyl-CoA + CO2 + Reduced flavodoxin (R10866, EC 1.2.8.1). Catalysed by pyruvate-ferredoxin/flavodoxin oxidoreductase: nifJ.
4. Enzyme N6-(dihydrolipoyl)lysine <=> Enzyme N6-(lipoyl)lysine. Reaction R07618 (lpdA), as in step 6 of reaction sequence 3.

Reaction sequence 61 (genes listed for only part of it):
1. D-Glucose 1-phosphate <=> UDP-glucose. UTP + D-Glucose 1-phosphate <=> Diphosphate + UDP-glucose (R00289, EC 2.7.7.9). Catalysed by UTP--glucose-1-phosphate uridylyltransferase: galF (A8O29_008095), galU (A8O29_009980).
2. UDP-glucose <=> Amylose. Reaction R00292. No gene is listed for this step.
3. From the substrate of step 1: D-Glucose 1-phosphate <=> ADP-glucose. ATP + D-Glucose 1-phosphate <=> Diphosphate + ADP-glucose (R00948, EC 2.7.7.27). Catalysed by glucose-1-phosphate adenylyltransferase: glgC (A8O29_002075).
4. ADP-glucose <=> Amylose. ADP-glucose + Amylose <=> ADP + Amylose (R02421, EC 2.4.1.21). Catalysed by starch synthase: glgA (A8O29_002080).
5. Amylose <=> Starch (R02110, EC 2.4.1.18). Catalysed by 1,4-alpha-glucan branching enzyme: glgB (A8O29_002065).

Reaction sequence 62:
1. Octanoyl-[acp] <=> [Lipoyl-carrier protein E2]-N6-octanoyl-L-lysine. Octanoyl-[acp] + Lipoyl-carrier protein E2 <=> [Lipoyl-carrier protein E2]-N6-octanoyl-L-lysine + Acyl-carrier protein (R12427, EC 2.3.1.181). Catalysed by lipoyl(octanoyl) transferase: lipB (A8O29_016370).
2. [Lipoyl-carrier protein E2]-N6-octanoyl-L-lysine <=> Enzyme N6-(dihydrolipoyl)lysine. [Lipoyl-carrier protein E2]-N6-octanoyl-L-lysine + [Fe-S] cluster scaffold protein carrying a [4Fe-4S]2+ cluster + 2 S-Adenosyl-L-methionine + 2 Reduced [2Fe-2S] ferredoxin + 8 H+ <=> Enzyme N6-(dihydrolipoyl)lysine + [Fe-S] cluster scaffold protein + 2 Hydrogen sulfide + 4 Fe2+ + 2 L-Methionine + 2 5'-Deoxyadenosine + 2 Oxidized [2Fe-2S] ferredoxin (R12423, EC 2.8.1.8). Catalysed by lipoyl synthase: lipA (A8O29_016380).
3. From the substrate of step 1: Octanoyl-[acp] <=> [Glycine cleavage system H]-N6-octanoyl-L-lysine. Octanoyl-[acp] + Glycine cleavage system H <=> [Glycine cleavage system H]-N6-octanoyl-L-lysine + Acyl-carrier protein (R12428, EC 2.3.1.181). Catalysed by lipoyl(octanoyl) transferase: lipB.
4. [Glycine cleavage system H]-N6-octanoyl-L-lysine <=> Dihydrolipoylprotein. [Glycine cleavage system H]-N6-octanoyl-L-lysine + [Fe-S] cluster scaffold protein carrying a [4Fe-4S]2+ cluster + 2 S-Adenosyl-L-methionine + 2 Reduced [2Fe-2S] ferredoxin + 8 H+ <=> Dihydrolipoylprotein + [Fe-S] cluster scaffold protein + 2 Hydrogen sulfide + 4 Fe2+ + 2 L-Methionine + 2 5'-Deoxyadenosine + 2 Oxidized [2Fe-2S] ferredoxin (R12424, EC 2.8.1.8). Catalysed by lipoyl synthase: lipA.

Reaction sequence 63:
1. GMP <=> Guanosine. GMP + H2O <=> Guanosine + Orthophosphate (R01227, EC 3.1.3.5, 3.1.3.-). Catalysed by 5'-nucleotidase: nagD; 5'/3'-nucleotidase: surE; 5'-nucleotidase / UDP-sugar diphosphatase: A8O29_017475; GMP/IMP 5'-nucleotidase: yrfG.
2. Guanosine <=> Guanine. Guanosine + Orthophosphate <=> Guanine + alpha-D-Ribose 1-phosphate (R02147, EC 2.4.2.1). Catalysed by purine-nucleoside phosphorylase: xapA; purine-nucleoside phosphorylase: deoD; purine-nucleoside/S-methyl-5'-thioadenosine phosphorylase / adenosine deaminase: pgeF; purine/pyrimidine-nucleoside phosphorylase: ppnP.
3. Guanine <=> Xanthine. Guanine + H2O <=> Xanthine + Ammonia (R01676, EC 3.5.4.3). Catalysed by guanine deaminase: guaD (A8O29_011275).
4. Xanthine <=> Urate. Reaction R02103 (A8O29_018205, A8O29_018200, xdhA, xdhB, paoA), as in step 7 of reaction sequence 35.

Reaction sequence 64:
1. 5-(2-Hydroxyethyl)-4-methylthiazole <=> 4-Methyl-5-(2-phosphooxyethyl)thiazole. ATP + 5-(2-Hydroxyethyl)-4-methylthiazole <=> ADP + 4-Methyl-5-(2-phosphooxyethyl)thiazole (R04448, EC 2.7.1.50). Catalysed by hydroxyethylthiazole kinase: thiM (A8O29_007800).
2. New starting compound: 4-Amino-5-hydroxymethyl-2-methylpyrimidine <=> 4-Amino-2-methyl-5-(phosphooxymethyl)pyrimidine. ATP + 4-Amino-5-hydroxymethyl-2-methylpyrimidine <=> ADP + 4-Amino-2-methyl-5-(phosphooxymethyl)pyrimidine (R03471, EC 2.7.1.49). Catalysed by hydroxymethylpyrimidine/phosphomethylpyrimidine kinase: thiD.
3. 4-Amino-2-methyl-5-(phosphooxymethyl)pyrimidine <=> 4-Amino-5-hydroxymethyl-2-methylpyrimidine diphosphate. Reaction R04509 (thiD), as in step 7 of reaction sequence 21.
4. 4-Amino-5-hydroxymethyl-2-methylpyrimidine diphosphate + 4-Methyl-5-(2-phosphooxyethyl)thiazole <=> Thiamin monophosphate. 4-Amino-5-hydroxymethyl-2-methylpyrimidine diphosphate + 4-Methyl-5-(2-phosphooxyethyl)thiazole <=> Diphosphate + Thiamin monophosphate (R03223, EC 2.5.1.3). Catalysed by thiamine-phosphate pyrophosphorylase: thiE.

Reaction sequence 65:
1. D-Glucose 1-phosphate <=> dTDP-glucose. dTTP + D-Glucose 1-phosphate <=> Diphosphate + dTDP-glucose (R02328, EC 2.7.7.24). Catalysed by glucose-1-phosphate thymidylyltransferase: rfbA (A8O29_021780).
2. dTDP-glucose <=> dTDP-4-oxo-6-deoxy-D-glucose. dTDP-glucose <=> dTDP-4-oxo-6-deoxy-D-glucose + H2O (R06513, EC 4.2.1.46). Catalysed by dTDP-glucose 4,6-dehydratase: rffG (A8O29_021785).
3. dTDP-4-oxo-6-deoxy-D-glucose <=> dTDP-4-amino-4,6-dideoxy-D-galactose. dTDP-4-amino-4,6-dideoxy-D-galactose + 2-Oxoglutarate <=> dTDP-4-oxo-6-deoxy-D-glucose + L-Glutamate (R04438, EC 2.6.1.59). Catalysed by dTDP-4-amino-4,6-dideoxygalactose transaminase: rffA (A8O29_021770).
4. dTDP-4-amino-4,6-dideoxy-D-galactose <=> dTDP-4-acetamido-4,6-dideoxy-alpha-D-galactose. Acetyl-CoA + dTDP-4-amino-4,6-dideoxy-D-galactose <=> CoA + dTDP-4-acetamido-4,6-dideoxy-alpha-D-galactose (R10142, EC 2.3.1.210). Catalysed by dTDP-4-amino-4,6-dideoxy-D-galactose acyltransferase: rffC (A8O29_021775).

Reaction sequence 66:
1. 3-Phospho-D-glycerate <=> 3-Phosphonooxypyruvate. 3-Phospho-D-glycerate + NAD+ <=> 3-Phosphonooxypyruvate + NADH + H+ (R01513, EC 1.1.1.95). Catalysed by D-3-phosphoglycerate dehydrogenase / 2-oxoglutarate reductase: serA (A8O29_004410).
2. 3-Phosphonooxypyruvate <=> O-Phospho-L-serine. O-Phospho-L-serine + 2-Oxoglutarate <=> 3-Phosphonooxypyruvate + L-Glutamate (R04173, EC 2.6.1.52). Catalysed by phosphoserine aminotransferase: serC.
3. O-Phospho-L-serine <=> L-Serine. O-Phospho-L-serine + H2O <=> L-Serine + Orthophosphate (R00582, EC 3.1.3.3). Catalysed by phosphoserine phosphatase: serB (A8O29_019605).

Reaction sequence 67:
1. Chorismate <=> Prephenate (R01715, EC 5.4.99.5). Catalysed by chorismate mutase: A8O29_000255; chorismate mutase / prephenate dehydratase: pheA (A8O29_005855); chorismate mutase / prephenate dehydrogenase: tyrA (A8O29_005845).
2. Prephenate <=> Phenylpyruvate. Prephenate <=> Phenylpyruvate + H2O + CO2 (R01373, EC 4.2.1.51). Catalysed by chorismate mutase / prephenate dehydratase: pheA.
3. Phenylpyruvate <=> L-Phenylalanine. L-Phenylalanine + 2-Oxoglutarate <=> Phenylpyruvate + L-Glutamate (R00694, EC 2.6.1.1, 2.6.1.57, 2.6.1.9). Catalysed by aspartate aminotransferase: A8O29_014905; histidinol-phosphate aminotransferase: hisC; aromatic-amino-acid transaminase: tyrB.

Reaction sequence 68:
1. Chorismate <=> Prephenate. Reaction R01715 (A8O29_000255, pheA, tyrA), as in step 1 of reaction sequence 67.
2. Prephenate <=> 3-(4-Hydroxyphenyl)pyruvate. Prephenate + NAD+ <=> 3-(4-Hydroxyphenyl)pyruvate + CO2 + NADH + H+ (R01728, EC 1.3.1.12). Catalysed by chorismate mutase / prephenate dehydrogenase: tyrA.
3. 3-(4-Hydroxyphenyl)pyruvate <=> L-Tyrosine. L-Tyrosine + 2-Oxoglutarate <=> 3-(4-Hydroxyphenyl)pyruvate + L-Glutamate (R00734, EC 2.6.1.1, 2.6.1.57, 2.6.1.9). Catalysed by aspartate aminotransferase: A8O29_014905; histidinol-phosphate aminotransferase: hisC; aromatic-amino-acid transaminase: tyrB.

Reaction sequence 69:
1. L-Glutamate <=> L-Glutamyl 5-phosphate. ATP + L-Glutamate <=> ADP + L-Glutamyl 5-phosphate (R00239, EC 2.7.2.11). Catalysed by glutamate 5-kinase: proB (A8O29_018310).
2. L-Glutamyl 5-phosphate <=> L-Glutamate 5-semialdehyde. L-Glutamate 5-semialdehyde + Orthophosphate + NADP+ <=> L-Glutamyl 5-phosphate + NADPH + H+ (R03313, EC 1.2.1.41). Catalysed by glutamate-5-semialdehyde dehydrogenase: proA (A8O29_018305).
3. L-Glutamate 5-semialdehyde <=> (S)-1-Pyrroline-5-carboxylate. L-Glutamate 5-semialdehyde <=> (S)-1-Pyrroline-5-carboxylate + H2O (R03314). Non-enzymatic.
4. (S)-1-Pyrroline-5-carboxylate <=> L-Proline. L-Proline + NADP+ <=> (S)-1-Pyrroline-5-carboxylate + NADPH + H+ (R01251, EC 1.5.1.2). Catalysed by pyrroline-5-carboxylate reductase: proC (A8O29_018080).

Reaction sequence 70:
1. Nitrate <=> Nitrite. Nitrite + Acceptor + H2O <=> Nitrate + Reduced acceptor (R00798, EC 1.7.99.-). Catalysed by nitrate reductase / nitrite oxidoreductase, alpha subunit: A8O29_009920, A8O29_011780; nitrate reductase / nitrite oxidoreductase, beta subunit: narH (A8O29_009925), narH (A8O29_011785); nitrate reductase gamma subunit: narI (A8O29_009935), narI (A8O29_011795). Alternatively: Nitrate + Hydroquinone <=> Nitrite + Quinone + H2O (R09497, EC 1.7.5.1). Catalysed by nitrate reductase / nitrite oxidoreductase, alpha subunit: A8O29_009920, A8O29_011780; nitrate reductase / nitrite oxidoreductase, beta subunit: narH; nitrate reductase gamma subunit: narI.
2. Nitrite <=> Ammonia. Ammonia + 3 NAD+ + 2 H2O <=> Nitrite + 3 NADH + 3 H+ (R00787, EC 1.7.1.15). Catalysed by nitrite reductase (NADH) large subunit: A8O29_002305; nitrite reductase (NADH) small subunit: nirD (A8O29_002300).

Reaction sequence 71:
1. Phosphatidate <=> CDP-diacylglycerol. CTP + Phosphatidate <=> Diphosphate + CDP-diacylglycerol (R01799, EC 2.7.7.41). Catalysed by phosphatidate cytidylyltransferase: cdsA (A8O29_018725).
2. CDP-diacylglycerol <=> Phosphatidylserine. CDP-diacylglycerol + L-Serine <=> CMP + Phosphatidylserine (R01800, EC 2.7.8.8). Catalysed by CDP-diacylglycerol---serine O-phosphatidyltransferase: pssA (A8O29_005920).
3. Phosphatidylserine <=> Phosphatidylethanolamine. Phosphatidylserine <=> Phosphatidylethanolamine + CO2 (R02055, EC 4.1.1.65). Catalysed by phosphatidylserine decarboxylase: psd (A8O29_020535).

Reaction sequence 72:
1. Carbamoyl phosphate + L-Ornithine <=> L-Citrulline. Carbamoyl phosphate + L-Ornithine <=> Orthophosphate + L-Citrulline (R01398, EC 2.1.3.3). Catalysed by ornithine carbamoyltransferase: argF (A8O29_020015).
2. L-Citrulline + L-Aspartate <=> N-(L-Arginino)succinate. ATP + L-Citrulline + L-Aspartate <=> AMP + Diphosphate + N-(L-Arginino)succinate (R01954, EC 6.3.4.5). Catalysed by argininosuccinate synthase: argG (A8O29_003260).
3. N-(L-Arginino)succinate <=> L-Arginine + Fumarate. N-(L-Arginino)succinate <=> Fumarate + L-Arginine (R01086, EC 4.3.2.1). Catalysed by argininosuccinate lyase: argH (A8O29_021965).

Reaction sequence 73:
1. D-Fructose 6-phosphate <=> D-Mannose 6-phosphate. D-Mannose 6-phosphate <=> D-Fructose 6-phosphate (R00772, EC 5.3.1.8). Catalysed by mannose-6-phosphate isomerase: manA (A8O29_010660).
2. D-Mannose 6-phosphate <=> D-Mannose 1-phosphate (R01818, EC 5.4.2.8). Catalysed by phosphomannomutase: cpsG (A8O29_008065).
3. D-Mannose 1-phosphate <=> GDP-mannose. GTP + D-Mannose 1-phosphate <=> Diphosphate + GDP-mannose (R00885, EC 2.7.7.13). Catalysed by mannose-1-phosphate guanylyltransferase: cpsB (A8O29_008060).

Reaction sequence 74:
1. L-Serine <=> O-Acetyl-L-serine. L-Serine + Acetyl-CoA <=> O-Acetyl-L-serine + CoA (R00586, EC 2.3.1.30). Catalysed by serine O-acetyltransferase: cysE (A8O29_001205).
2. O-Acetyl-L-serine + Hydrogen sulfide <=> L-Cysteine. O-Acetyl-L-serine + Hydrogen sulfide <=> L-Cysteine + Acetate (R00897, EC 2.5.1.47). Catalysed by cysteine synthase: cysK (A8O29_006610), A8O29_017735.

Reaction sequence 75 (genes listed for only part of it):
1. Dimethylallyl diphosphate + Isopentenyl diphosphate <=> Geranyl diphosphate. Dimethylallyl diphosphate + Isopentenyl diphosphate <=> Diphosphate + Geranyl diphosphate (R01658, EC 2.5.1.1). Catalysed by farnesyl diphosphate synthase: ispA (A8O29_017885).
2. Geranyl diphosphate + Isopentenyl diphosphate <=> trans,trans-Farnesyl diphosphate. Geranyl diphosphate + Isopentenyl diphosphate <=> Diphosphate + trans,trans-Farnesyl diphosphate (R02003, EC 2.5.1.10). Catalysed by farnesyl diphosphate synthase: ispA.
3. trans,trans-Farnesyl diphosphate + Isopentenyl diphosphate <=> Geranylgeranyl diphosphate. Reaction R02061. No gene is listed for this step.

Reaction sequence 76:
1. L-Glutamate <=> gamma-L-Glutamyl-L-cysteine. ATP + L-Glutamate + L-Cysteine <=> ADP + Orthophosphate + gamma-L-Glutamyl-L-cysteine (R00894, EC 6.3.2.2). Catalysed by glutamate---cysteine ligase: gshA (A8O29_005255); glutamate---cysteine ligase / carboxylate-amine ligase: A8O29_016670.
2. gamma-L-Glutamyl-L-cysteine <=> Glutathione. ATP + gamma-L-Glutamyl-L-cysteine + Glycine <=> ADP + Orthophosphate + Glutathione (R00497, EC 6.3.2.3). Catalysed by glutathione synthase: gshB (A8O29_004310).

Reaction sequence 77:
1. Acetyl-CoA <=> Acetyl phosphate. Acetyl-CoA + Orthophosphate <=> CoA + Acetyl phosphate (R00230, EC 2.3.1.8). Catalysed by phosphate acetyltransferase: pta (A8O29_007020).
2. Acetyl phosphate <=> Acetate. ATP + Acetate <=> ADP + Acetyl phosphate (R00315, EC 2.7.2.1). Catalysed by acetate kinase: ackA (A8O29_007025).

Reaction sequence 78:
1. Starch <=> D-Glucose 1-phosphate. Starch + Orthophosphate <=> Amylose + D-Glucose 1-phosphate (R02111, EC 2.4.1.1). Catalysed by glycogen phosphorylase: glgP (A8O29_002085), malP (A8O29_002115); 4-alpha-glucanotransferase: malQ (A8O29_002120); glycogen debranching enzyme: glgX (A8O29_002070).
2. D-Glucose 1-phosphate <=> D-Glucose 6-phosphate (R08639, EC 5.4.2.2). Catalysed by phosphoglucomutase: pgm (A8O29_016145).

Reaction sequence 79:
1. L-Proline <=> (S)-1-Pyrroline-5-carboxylate. L-Proline + Quinone <=> (S)-1-Pyrroline-5-carboxylate + Hydroquinone (R01253, EC 1.5.5.2). Catalysed by RHH-type transcriptional regulator, proline utilization regulon repressor / proline dehydrogenase / delta 1-pyrroline-5-carboxylate dehydrogenase: putA (A8O29_014570).
2. (S)-1-Pyrroline-5-carboxylate <=> L-Glutamate 5-semialdehyde. L-Glutamate 5-semialdehyde <=> (S)-1-Pyrroline-5-carboxylate + H2O (R03314). Non-enzymatic.
3. L-Glutamate 5-semialdehyde <=> L-Glutamate. L-Glutamate 5-semialdehyde + NADP+ + H2O <=> L-Glutamate + NADPH + H+ (R13148, EC 1.2.1.88). Catalysed by RHH-type transcriptional regulator, proline utilization regulon repressor / proline dehydrogenase / delta 1-pyrroline-5-carboxylate dehydrogenase: putA.

Reaction sequence 80:
1. GDP-mannose <=> GDP-4-dehydro-6-deoxy-D-mannose. GDP-mannose <=> GDP-4-dehydro-6-deoxy-D-mannose + H2O (R00888, EC 4.2.1.47). Catalysed by GDPmannose 4,6-dehydratase: gmd (A8O29_008040).
2. GDP-4-dehydro-6-deoxy-D-mannose <=> GDP-L-fucose. GDP-L-fucose + NADP+ <=> GDP-4-dehydro-6-deoxy-D-mannose + NADPH + H+ (R05692, EC 1.1.1.271). Catalysed by GDP-L-fucose synthase: A8O29_008045.

Reaction sequence 81:
1. UDP-N-acetyl-alpha-D-glucosamine <=> UDP-N-acetyl-D-mannosamine (R00420, EC 5.1.3.14). Catalysed by UDP-N-acetylglucosamine 2-epimerase (non-hydrolysing): wecB (A8O29_021795).
2. UDP-N-acetyl-D-mannosamine <=> UDP-N-acetyl-D-mannosaminouronate. UDP-N-acetyl-D-mannosamine + 2 NAD+ + H2O <=> UDP-N-acetyl-D-mannosaminouronate + 2 NADH + 2 H+ (R03317, EC 1.1.1.336). Catalysed by UDP-N-acetyl-D-mannosaminuronic acid dehydrogenase: wecC (A8O29_021790).

Reaction sequence 82 (genes listed for only part of it):
1. Acetyl-CoA <=> Pyruvate. Reaction R01196 (nifJ), as in the alternative to steps 1-3 of reaction sequence 60. Alternatively: Reaction R10866 (nifJ), as in the alternative to steps 1-3 of reaction sequence 60.
2. Pyruvate <=> Phosphoenolpyruvate. ATP + Pyruvate + H2O <=> AMP + Phosphoenolpyruvate + Orthophosphate (R00199, EC 2.7.9.2). Catalysed by pyruvate, water dikinase: ppsA (A8O29_010240).
3. Phosphoenolpyruvate <=> Oxaloacetate. Orthophosphate + Oxaloacetate <=> H2O + Phosphoenolpyruvate + CO2 (R00345, EC 4.1.1.31). Catalysed by phosphoenolpyruvate carboxylase: ppc (A8O29_021985).
4. Oxaloacetate <=> (S)-Malate. Reaction R00342 (mdh), as in step 10 of reaction sequence 3.
5. (S)-Malate <=> Fumarate. Reaction R01082 (fumD, A8O29_010665, A8O29_016820, fumC), as in step 9 of reaction sequence 3.
6. Fumarate <=> Succinate. Reaction R02164 (sdhA, A8O29_016055, sdhC, sdhD, frdA, A8O29_020560, frdC, frdD), as in step 8 of reaction sequence 3.
7. Succinate <=> Succinyl-CoA. Reaction R00405 (sucD, sucC), as in step 7 of reaction sequence 3.
8. Succinyl-CoA <=> 2-Oxoglutarate. Reaction R01197. No gene is listed for this step.
9. 2-Oxoglutarate <=> Isocitrate. Reaction R00267 (icd), as in step 3 of reaction sequence 3.
10. Isocitrate <=> cis-Aconitate. Reaction R01900 (acnA, acnB), as in step 2 of reaction sequence 3.
11. cis-Aconitate <=> Citrate. Reaction R01325 (acnA, acnB), as in step 2 of reaction sequence 3.

The pathway described above: Metabolic pathways - Scandinavium goeteborgense
KEGG pathway sgoe01100
